One subsystem of ModelinRefCondition_3mob_c (bgoli/cbmpy-dev), a genome-scale metabolic model of an organism or community that the file does not name: 3 reactions.
The model file names no subsystems; reactions are grouped by the subsystem or pathway that their identifiers have in BiGG, VMH, KEGG or MetaCyc, so a group may be only a fragment of its pathway.

- H+ + Malonyl-[acyl-carrier protein] + Acetyl-ACP => CO2 + Acetoacetyl-ACP + acyl carrier protein in the cytosol. beta-ketoacyl-ACP synthase (EC 2.3.1.-, 2.3.1.179, 2.3.1.180), no gene assigned.
- acyl carrier protein + Malonyl-CoA <=> Malonyl-[acyl-carrier protein] + CoA in the cytosol. Malonyl-CoA-ACP transacylase (EC 2.3.1.-, 2.3.1.0, 2.3.1.39), no gene assigned.
- H+ + Malonyl-[acyl-carrier protein] + Acetyl-CoA => CO2 + Acetoacetyl-ACP + CoA in the cytosol. beta-ketoacyl-ACP synthase (2) (EC 2.3.1.180), no gene assigned.

Subsystem: Membrane Lipid Metabolism